Nitrogen cycle - Comamonas serinivorans
KEGG pathway cser01310
Organism: Comamonas serinivorans (Prokaryotes > Bacteria > Betaproteobacteria > Comamonas)
Genes are placed on KEGG's reference pathway by orthology. The organism may not use every step.
Class: Pathway map

[Reactions]
- Nitrite => Ammonia. Ammonia + 3 NAD+ + 2 H2O <=> Nitrite + 3 NADH + 3 H+ (R00787, EC 1.7.1.15). Catalysed by nitrite reductase (NADH) large subunit: CCO03_10410; nitrite reductase (NADH) small subunit: CCO03_10405.
